Degradation of aromatic compounds - Shewanella zhangzhouensis
KEGG pathway szh01220
Organism: Shewanella zhangzhouensis (Prokaryotes > Bacteria > other Gammaproteobacteria > Shewanella)
Derived from the reference map by orthology, which does not show that the pathway is active here.
Class: Pathway map

Microorganisms are known to be capable of degrading diverse chemical substances including man-made chemicals in the environment that are mostly aromatic compounds. This diagram illustrates combination patterns of reaction modules for biodegradation of aromatic compounds, consisting of three main types of ring dihydroxylation modules, followed by meta- or ortho-cleavage modules, together with an optional preprocessing module for converting methyl group to carboxyl group on the aromatic ring.

## Reactions
2-Hydroxymuconate <=> gamma-Oxalocrotonate (R03966, EC 5.3.2.6). Catalysed by 4-oxalocrotonate tautomerase: K0H63_06000.
Acetaldehyde => Acetyl-CoA. Acetaldehyde + CoA + NAD+ <=> Acetyl-CoA + NADH + H+ (R00228, EC 1.2.1.10). Catalysed by acetaldehyde dehydrogenase / alcohol dehydrogenase: adhE (K0H63_09120).
2-Hydroxy-5-methyl-cis,cis-muconate <=> 2-Oxo-5-methyl-cis-muconate (R05389, EC 5.3.2.6). Catalysed by 4-oxalocrotonate tautomerase: K0H63_06000.
5-Carboxymethyl-2-hydroxymuconate <=> 5-Carboxy-2-oxohept-3-enedioate (R04379, EC 5.3.3.10). Catalysed by 5-carboxymethyl-2-hydroxymuconate isomerase: K0H63_11785.
2-Carboxy-2,5-dihydro-5-oxofuran-2-acetate => 2-Oxo-2,3-dihydrofuran-5-acetate. 2-Carboxy-2,5-dihydro-5-oxofuran-2-acetate <=> 2-Oxo-2,3-dihydrofuran-5-acetate + CO2 (R03470, EC 4.1.1.44). Catalysed by 4-carboxymuconolactone decarboxylase: K0H63_14985.
Phenol => 4-Hydroxybenzoate. 4-Hydroxybenzoate <=> Phenol + CO2 (R01238, EC 4.1.1.61). Catalysed by flavin prenyltransferase: K0H63_04240.
1-Hydroxymethylnaphthalene => 1-Naphthaldehyde. 1-Hydroxymethylnaphthalene + NAD+ <=> 1-Naphthaldehyde + NADH + H+ (R06917, EC 1.1.1.1). Catalysed by S-(hydroxymethyl)glutathione dehydrogenase / alcohol dehydrogenase: K0H63_19960; acetaldehyde dehydrogenase / alcohol dehydrogenase: adhE; alcohol dehydrogenase: yiaY (K0H63_13660).
(2-Naphthyl)methanol => 2-Naphthaldehyde. (2-Naphthyl)methanol + NAD+ <=> 2-Naphthaldehyde + NADH + H+ (R06927, EC 1.1.1.1). Catalysed by S-(hydroxymethyl)glutathione dehydrogenase / alcohol dehydrogenase: K0H63_19960; acetaldehyde dehydrogenase / alcohol dehydrogenase: adhE; alcohol dehydrogenase: yiaY.
